Pyruvate metabolism in Clostridioides difficile R20291
Subsystem of 645463.57 (emmamglass/PATHGENN), a genome-scale metabolic model of Clostridioides difficile R20291. It holds 10 reactions and 26 genes.
The model file names no subsystems; reactions are grouped by the subsystem or pathway that their identifiers have in BiGG, VMH, KEGG or MetaCyc, so a group may be only a fragment of its pathway.
Identifiers like blon:BLIJ_0295 are KEGG genes, often of other species, which seem to stand in for this genome's matching genes.

1. (R)-S-Lactoylglutathione methylglyoxal-lyase (isomerizing) (rxn38132_c), EC 4.4.1.5
   (R)-S-Lactoylglutathione <-> GSH + 2-Oxopropanal  (cytosol)
   Genes: blon:BLIJ_0295 or efc:EFAU004_01644 or pdu:PDUR_27595 or pdc:CDIF630_03933 or cdf:CD630_11340

2. Glyoxalase Ii (rxn33079_c), EC 3.1.2.6
   H2O + (R)-S-Lactoylglutathione <-> GSH + H+ + D-Lactate  (cytosol)
   Genes: cdc:CD196_2584 or haxi:HAALTHF_35130n or roc:HF520_14930 or ckl:CKL_3322 or asul:DFR86_10350 or hals:D7D81_11320 or mett:CIT01_07950 or cck:Ccar_10345 or aaq:AOC05_04190 or cno:NT01CX_1846

3. D-Lactate Dehydrogenase (rxn34235_c), EC 1.1.1.28
   NAD + D-Lactate <-> NADH + Pyruvate + H+  (cytosol)
   Genes: cdf:CD630_03940

4. Pyruvate Formate Lyase (rxn34258_c), EC 2.3.1.54
   CoA + Pyruvate <-> Acetyl-CoA + Formate  (cytosol)
   Genes: ctae:BGI42_07810 or cale:FDN13_05170 or pca:Pcar_1397 or cdc:CD196_0706

5. Acetyl-CoA hydrolase (rxn30335_c), EC 3.1.2.1
   H2O + Acetyl-CoA -> CoA + Acetate + H+  (cytosol)
   Genes: rle:pRL90030

6. ATP:pyruvate, water phosphotransferase (rxn33266_c), EC 2.7.9.2
   H2O + ATP + Pyruvate -> Phosphate + AMP + Phosphoenolpyruvate + 3 H+  (cytosol)
   Genes: bsu:BSU35190

7. NTP:pyruvate O2-phosphotransferase (rxn01667_c), EC 2.7.1.40
   NTP + Pyruvate <-> NDP + Phosphoenolpyruvate + H+  (cytosol)
   Genes: cdc:CD196_3170

8. Ppdk (rxn20655_c), EC 2.7.9.1
   ATP + Phosphate + Pyruvate -> PPi + AMP + Phosphoenolpyruvate + 2 H+  (cytosol)
   Genes: cdc:CD196_2254

9. 'malic' enzyme (rxn37872_c), EC 1.1.1.38, 1.1.1.39
   NAD + L-Malate <-> NADH + CO2 + Pyruvate  (cytosol)
   Genes: cdc:CD196_0878

10. Lactate Racemase (rxn01057_c), EC 5.1.2.1
   L-Lactate <-> D-Lactate  (cytosol)
   Genes: cdf:CD630_11700

Genes: blon:BLIJ_0295, efc:EFAU004_01644, pdu:PDUR_27595, pdc:CDIF630_03933, cdf:CD630_11340, cdc:CD196_2584, haxi:HAALTHF_35130n, roc:HF520_14930, ckl:CKL_3322, asul:DFR86_10350, hals:D7D81_11320, mett:CIT01_07950, cck:Ccar_10345, aaq:AOC05_04190, cno:NT01CX_1846, ctae:BGI42_07810, cale:FDN13_05170, pca:Pcar_1397, cdc:CD196_0706, rle:pRL90030, bsu:BSU35190, cdf:CD630_03940, cdc:CD196_3170, cdf:CD630_11700, cdc:CD196_2254, cdc:CD196_0878